A KEGG organism pathway
Organism: Legionella pneumophila Lens (serogroup 1) (Prokaryotes > Bacteria > other Gammaproteobacteria > Legionella)
Projected from a reference pathway through KEGG orthologs, so not all of it need apply to this organism.

Reactions:
L-Glutamate => L-Glutamyl 5-phosphate. ATP + L-Glutamate <=> ADP + L-Glutamyl 5-phosphate (R00239, EC 2.7.2.11). Catalysed by glutamate 5-kinase: proB (lpl1414).
L-Glutamyl 5-phosphate => L-Glutamate 5-semialdehyde. L-Glutamate 5-semialdehyde + Orthophosphate + NADP+ <=> L-Glutamyl 5-phosphate + NADPH + H+ (R03313, EC 1.2.1.41). Catalysed by glutamate-5-semialdehyde dehydrogenase: proA (lpl1415).

Compounds on the reference map, across all species:
CoA; L-Glutamate; Malonyl-CoA; L-Proline; Pantetheine; Pantetheine 4'-phosphate; L-Glutamate 5-semialdehyde; L-Glutamyl 5-phosphate; (S)-1-Pyrroline-5-carboxylate; Thienamycin; (5R)-Carbapen-2-em-3-carboxylate; Epithienamycin E; (2S,5S)-trans-Carboxymethylproline; (3S,5S)-Carbapenam-3-carboxylic acid; 8-Dehydroxythienamycin; Northienamycin; PS-5; OA-6129 B1; OA-6129 B2; N-Acetylthienamycin; Epithienamycin F; OA-6129 A; OA-6129 C; MM 4550; Deacetylepithienamycin F; C20818; C20819; 2,3-Dihydrothienamycin; C20821; C20822; C20823; (2R,3R,5R)-2-(S-Pantetheinyl)-carbapenam-3-carboxylate; (2R,3R,5S,6R)-6-(Methyl)-2-(S-pantetheinyl)-carbapenam-3-carboxylate; (2R,3R,5S,6R)-6-(Ethyl)-2-(S-pantetheinyl)-carbapenam-3-carboxylate; C23073

This pathway is Carbapenem biosynthesis - Legionella pneumophila Lens (serogroup 1).
KEGG pathway lpf00332
Class: Metabolism > Biosynthesis of other secondary metabolites

Carbapenems are broad-spectrum beta-lactam antibiotics, which are often considered as the antibiotics of last resort. A naturally occurring carbapenem, thienamycin, was first discovered in Streptomyces cattleya. This diagram shows how a simple carbapenem, carbapenem-3-carboxylate, is synthesized from malonyl-CoA and pyrroline-5-carboxylate. For structurally complex carbapenems, such as thienamycin, olivanic acid, epi-thienamycin and carbapenems of the OA-6129 group, uncertainty remains about the mechanism and timing for the inversion of the C-5 carbapenam bridgehead, the desaturation of the C-2/C-3 bond and the attachment of the C-2 and C-6 side chains.

Related pathways:
Arginine and proline metabolism
